Metabolism of xenobiotics by cytochrome P450 in Homo sapiens
Subsystem of HS_578T (SysBioChalmers/EnzymeConstrained_humanModels), a genome-scale metabolic model of Homo sapiens. It holds 60 reactions and 34 genes.

1. HMR_6992, EC 1.14.14.1
   benzo[a]pyrene + H+ + NADPH + O2 => benzo[a]pyrene-9,10-oxide + H2O + NADP+  (cytosol)
   Genes: CYP1B1 or CYP1A1

2. HMR_6997
   benzo[a]pyrene-9,10-oxide => 9-hydroxybenzo[a]pyrene  (cytosol)

3. HMR_7000, EC 1.14.14.1
   9-hydroxybenzo[a]pyrene + H+ + NADPH + O2 => 9-hydroxybenzo[a]pyrene-4,5-oxide + H2O + NADP+  (cytosol)
   Genes: CYP1B1 or CYP1A1

4. HMR_6993, EC 1.14.14.1
   benzo[a]pyrene + H+ + NADPH + O2 => benzo[a]pyrene-7,8-oxide + H2O + NADP+  (cytosol)
   Genes: CYP1B1 or CYP1A1

5. HMR_6996, EC 3.3.2.9
   benzo[a]pyrene-7,8-oxide + H2O <=> benzo[a]pyrene-7,8-diol  (cytosol)
   Genes: EPHX1

6. HMR_6998, EC 2.5.1.18
   benzo[a]pyrene-7,8-diol + GSH + H+ => 7,8-dihydro-7-hydroxy-8-S-glutathionyl-benzo[a]pyrene + H2O  (cytosol)
   Genes: MGST1 or GSTP1 or MGST2 or GSTM1 or GSTM3 or MGST3 or GSTO1 or GSTM4 or GSTA4 or GSTK1 or GSTM2 or GSTA1

7. HMR_6999, EC 1.14.14.1
   benzo[a]pyrene-7,8-diol + H+ + NADPH + O2 => benzo[a]pyrene-7,8-dihydrodiol-9,10-oxide + H2O + NADP+  (cytosol)
   Genes: CYP1B1 or CYP1A1

8. HMR_6994, EC 1.14.14.1
   benzo[a]pyrene + H+ + NADPH + O2 => benzo[a]pyrene-4,5-oxide + H2O + NADP+  (cytosol)
   Genes: CYP1B1 or CYP1A1

9. HMR_6995, EC 2.5.1.18
   4,5-dihydro-4-hydroxy-5-S-glutathionyl-benzo[a]pyrene <=> benzo[a]pyrene-4,5-oxide + GSH + H+  (cytosol)
   Genes: MGST1 or GSTP1 or MGST2 or GSTM1 or GSTM3 or MGST3 or GSTO1 or GSTM4 or GSTA4 or GSTK1 or GSTM2 or GSTA1

10. HMR_7003, EC 2.5.1.18
   (1R,2S)-naphthalene 1,2-oxide + GSH => (1R)-hydroxy-(2R)-glutathionyl-1,2-dihydronaphthalene + H+  (cytosol)
   Genes: MGST1 or GSTP1 or MGST2 or GSTM1 or GSTM3 or MGST3 or GSTO1 or GSTM4 or GSTA4 or GSTK1 or GSTM2 or GSTA1

11. HMR_7013, EC 2.5.1.18
   (1S,2R)-naphthalene 1,2-oxide + GSH => (1S)-hydroxy-(2S)-glutathionyl-1,2-dihydronaphthalene + H+  (cytosol)
   Genes: MGST1 or GSTP1 or MGST2 or GSTM1 or GSTM3 or MGST3 or GSTO1 or GSTM4 or GSTA4 or GSTK1 or GSTM2 or GSTA1

12. HMR_7022, EC 2.5.1.18
   aflatoxin B1-exo-8,9-epoxide + GSH + H+ => aflatoxin B1-exo-8,9-epoxide-GSH  (cytosol)
   Genes: MGST1 or GSTP1 or MGST2 or GSTM1 or GSTM3 or MGST3 or GSTO1 or GSTM4 or GSTA4 or GSTK1 or GSTM2 or GSTA1

13. HMR_7029, EC 2.5.1.18
   GSH + trichloroethene => hydrochloride + S-(1,2-dichlorovinyl)glutathione  (cytosol)
   Genes: MGST1 or GSTP1 or MGST2 or GSTM1 or GSTM3 or MGST3 or GSTO1 or GSTM4 or GSTA4 or GSTK1 or GSTM2 or GSTA1

14. HMR_7041, EC 2.5.1.18
   bromobenzene-3,4-oxide + GSH + H+ => 3,4-dihydro-3-hydroxy-4-S-glutathionyl bromobenzene  (cytosol)
   Genes: MGST1 or GSTP1 or MGST2 or GSTM1 or GSTM3 or MGST3 or GSTO1 or GSTM4 or GSTA4 or GSTK1 or GSTM2 or GSTA1

15. HMR_7050, EC 2.5.1.18
   bromobenzene-2,3-oxide + GSH + H+ => 2,3-dihydro-2-S-glutathionyl-3-hydroxy bromobenzene  (cytosol)
   Genes: MGST1 or GSTP1 or MGST2 or GSTM1 or GSTM3 or MGST3 or GSTO1 or GSTM4 or GSTA4 or GSTK1 or GSTM2 or GSTA1

16. HMR_7079, EC 2.5.1.18
   1-nitronaphthalene-5,6-oxide + GSH + H+ => 1-nitro-5-hydroxy-6-glutathionyl-5,6-dihydronaphthalene  (cytosol)
   Genes: MGST1 or GSTP1 or MGST2 or GSTM1 or GSTM3 or MGST3 or GSTO1 or GSTM4 or GSTA4 or GSTK1 or GSTM2 or GSTA1

17. HMR_7080, EC 2.5.1.18
   1-nitronaphthalene-5,6-oxide + GSH + H+ => 1-nitro-5-glutathionyl-6-hydroxy-5,6-dihydronaphthalene  (cytosol)
   Genes: MGST1 or GSTP1 or MGST2 or GSTM1 or GSTM3 or MGST3 or GSTO1 or GSTM4 or GSTA4 or GSTK1 or GSTM2 or GSTA1

18. HMR_7083, EC 2.5.1.18
   1-nitronaphthalene-7,8-oxide + GSH + H+ => 1-nitro-7-hydroxy-8-glutathionyl-7,8-dihydronaphthalene  (cytosol)
   Genes: MGST1 or GSTP1 or MGST2 or GSTM1 or GSTM3 or MGST3 or GSTO1 or GSTM4 or GSTA4 or GSTK1 or GSTM2 or GSTA1

19. HMR_7084, EC 2.5.1.18
   1-nitronaphthalene-7,8-oxide + GSH + H+ => 1-nitro-7-glutathionyl-8-hydroxy-7,8-dihydronaphthalene  (cytosol)
   Genes: MGST1 or GSTP1 or MGST2 or GSTM1 or GSTM3 or MGST3 or GSTO1 or GSTM4 or GSTA4 or GSTK1 or GSTM2 or GSTA1

20. HMR_7089, EC 2.5.1.18
   2,2-dichloroacetaldehyde + GSH + H+ => S-(2,2-dichloro-1-hydroxy)ethyl glutathione  (cytosol)
   Genes: MGST1 or GSTP1 or MGST2 or GSTM1 or GSTM3 or MGST3 or GSTO1 or GSTM4 or GSTA4 or GSTK1 or GSTM2 or GSTA1

21. HMR_7100, EC 2.5.1.18
   2-bromoacetaldehyde + GSH => 2 H+ + hydrobromic acid + S-(formylmethyl)glutathione  (cytosol)
   Genes: MGST1 or GSTP1 or MGST2 or GSTM1 or GSTM3 or MGST3 or GSTO1 or GSTM4 or GSTA4 or GSTK1 or GSTM2 or GSTA1

22. HMR_7103
   1,2-dibromoethane + GSH => glutathione episulfonium ion + 2 H+ + 2 hydrobromic acid  (cytosol)
   Genes: MGST1 or GSTP1 or MGST2 or GSTT2B or GSTM1 or GSTM3 or MGST3 or GSTO1 or GSTM4 or GSTA4 or GSTK1 or GSTM2 or GSTA1

23. HMR_7001, EC 1.14.14.1
   H+ + NADPH + naphthalene + O2 => (1R,2S)-naphthalene 1,2-oxide + H2O + NADP+  (cytosol)
   Genes: CYP1B1 or CYP1A1

24. HMR_7004, EC 3.3.2.9
   (1R,2S)-naphthalene 1,2-oxide + H2O => 1,2-dihydronaphthalene-1,2-diol  (cytosol)
   Genes: EPHX1

25. HMR_7005, EC 1.3.1.20
   1,2-dihydronaphthalene-1,2-diol + NADP+ => H+ + NADPH + naphthalene-1,2-diol  (cytosol)
   Genes: AKR1C2 or AKR1C1 or AKR1C3

26. HMR_7002, EC 1.14.14.1
   H+ + NADPH + naphthalene + O2 => (1S,2R)-naphthalene 1,2-oxide + H2O + NADP+  (cytosol)
   Genes: CYP1B1 or CYP1A1

27. HMR_7014, EC 3.3.2.9
   (1S,2R)-naphthalene 1,2-oxide + H2O => 1,2-dihydronaphthalene-1,2-diol  (cytosol)
   Genes: EPHX1

28. HMR_7017, EC 1.14.14.1
   aflatoxin B1 + H+ + NADPH + O2 => aflatoxin Q1 + H2O + NADP+  (cytosol)
   Genes: CYP1B1 or CYP1A1

29. HMR_7019, EC 1.14.14.1
   aflatoxin M1 + H+ + NADPH + O2 <=> aflatoxin M1-8,9-epoxide + H2O + NADP+  (cytosol)
   Genes: CYP1B1 or CYP1A1

30. HMR_7021, EC 1.14.14.1
   aflatoxin B1 + H+ + NADPH + O2 => aflatoxin B1-exo-8,9-epoxide + H2O + NADP+  (cytosol)
   Genes: CYP1B1 or CYP1A1

31. HMR_7023, EC 3.3.2.9
   aflatoxin B1-exo-8,9-epoxide + H2O => aflatoxin B1 diol  (cytosol)
   Genes: EPHX1

32. HMR_7024
   aflatoxin B1 diol => aflatoxin B1 dialdehyde + H+  (cytosol)

33. HMR_7025, EC 1.1.1.11
   aflatoxin B1 dialdehyde + 2 H+ => 1,2,3,4-tetrahydro-alpha,7-dihydroxy-beta-(hydroxymethyl)-9-methoxy-3,4-dioxocyclopenta[c][1]benzopyran-6-propanal  (cytosol)
   Genes: AKR7A2

34. HMR_7026, EC 1.1.1.11
   1,2,3,4-tetrahydro-alpha,7-dihydroxy-beta-(hydroxymethyl)-9-methoxy-3,4-dioxocyclopenta[c][1]benzopyran-6-propanal + 3 H+ => 6-[2,3-dihydroxy-1-(hydroxymethyl)propyl]-1,2-dihydro-7-hydroxy-9-methoxy-cyclopenta[c][1]benzopyran-3,4-dione  (cytosol)
   Genes: AKR7A2

35. HMR_7027, EC 1.1.1.11
   aflatoxin B1 dialdehyde + 2 H+ => alpha-(1,2-dihydroxyethyl)-1,2,3,4-tetrahydro-7-hydroxy-9-methoxy-3,4-dioxocyclopenta[c][1]benzopyran-6-acetaldehyde  (cytosol)
   Genes: AKR7A2

36. HMR_7028, EC 1.1.1.11
   alpha-(1,2-dihydroxyethyl)-1,2,3,4-tetrahydro-7-hydroxy-9-methoxy-3,4-dioxocyclopenta[c][1]benzopyran-6-acetaldehyde + 3 H+ => 6-[2,3-dihydroxy-1-(hydroxymethyl)propyl]-1,2-dihydro-7-hydroxy-9-methoxy-cyclopenta[c][1]benzopyran-3,4-dione  (cytosol)
   Genes: AKR7A2

37. HMR_7030, EC 1.14.14.1
   H+ + NADPH + O2 + trichloroethene => H2O + NADP+ + TAG epoxide  (cytosol)
   Genes: CYP1B1 or CYP1A1

38. HMR_7033, EC 1.14.14.1
   H+ + NADPH + O2 + trichloroethene => chloral + H2O + NADP+  (cytosol)
   Genes: CYP1B1 or CYP1A1

39. HMR_7034
   chloral + H2O => chloral hydrate  (cytosol)

40. HMR_7035, EC 1.2.1.5
   chloral hydrate + NAD+ => 2 H+ + NADH + trichloroacetate  (cytosol)
   Genes: ALDH3B1 or ALDH1A3

41. HMR_7038, EC 1.1.1.1
   chloral hydrate + H+ + NADH => H2O + NAD+ + trichloroethanol  (cytosol)
   Genes: ADH5

42. HMR_7036, EC 1.14.14.1
   H+ + 2 NADPH + 2 O2 + trichloroethanol => 3 H2O + 2 NADP+ + trichloroacetate  (cytosol)
   Genes: CYP1B1 or CYP1A1

43. HMR_7040, EC 1.14.14.1
   bromobenzene + H+ + NADPH + O2 => bromobenzene-3,4-oxide + H2O + NADP+  (cytosol)
   Genes: CYP1B1 or CYP1A1

44. HMR_7042, EC 3.3.2.9
   bromobenzene-3,4-oxide + H2O => bromobenzene-3,4-dihydrodiol  (cytosol)
   Genes: EPHX1

45. HMR_7048, EC 1.14.14.1
   bromobenzene + H+ + NADPH + O2 <=> bromobenzene-2,3-oxide + H2O + NADP+  (cytosol)
   Genes: CYP1B1 or CYP1A1

46. HMR_7052, EC 1.14.14.1
   7,12-dimethylbenz[a]anthracene + H+ + NADPH + O2 => 1a,11b-dihydro-4,9-dimethylbenz[a]anthra[3,4-b]oxirene + H2O + NADP+  (cytosol)
   Genes: CYP1B1

47. HMR_7055, EC 3.3.2.9
   1a,11b-dihydro-4,9-dimethylbenz[a]anthra[3,4-b]oxirene + H2O => trans-3,4-dihydro-3,4-dihydroxy-7,12-dimethylbenz[a]anthracene  (cytosol)
   Genes: EPHX1

48. HMR_7056, EC 1.14.14.1
   H+ + NADPH + O2 + trans-3,4-dihydro-3,4-dihydroxy-7,12-dimethylbenz[a]anthracene => (1aalpha,2beta,3alpha,11calpha)-1a,2,3,11c-tetrahydro-6,11-dimethylbenzo[6,7]phenanthro[3,4-b]oxirene-2,3-diol + H2O + NADP+  (cytosol)
   Genes: CYP1B1 or CYP1A1

49. HMR_7053, EC 1.14.14.1
   7,12-dimethylbenz[a]anthracene + H+ + NADPH + O2 => 7-hydroxymethyl-12-methylbenz[a]anthracene + H2O + NADP+  (cytosol)
   Genes: CYP1B1 or CYP1A1

50. HMR_7054, EC 1.14.14.1
   7,12-dimethylbenz[a]anthracene + H+ + NADPH + O2 => 7,12-dimethylbenz[a]anthracene 5,6-oxide + H2O + NADP+  (cytosol)
   Genes: CYP1B1 or CYP1A1

51. HMR_7058, EC 3.3.2.9
   7,12-dimethylbenz[a]anthracene 5,6-oxide + H2O => trans-5,6-dihydro-5,6-dihydroxy-7,12-dimethylbenz[a]anthracene  (cytosol)
   Genes: EPHX1

52. HMR_7059, EC 1.1.1.146, 1.1.1.184, 1.3.1.20
   4-(n-nitrosomethylamino)-1-(3-pyridyl)-1-butanone + H+ + NADPH => 4-(methylnitrosamino)-1-(3-pyridyl)-1-butanol + NADP+  (cytosol)
   Genes: HSD11B1 or AKR1C2 or CBR1 or CBR3 or AKR1C1 or AKR1C3

53. HMR_7060, EC 1.14.14.1
   4-(n-nitrosomethylamino)-1-(3-pyridyl)-1-butanone + H+ + NADPH + O2 => 4-[(hydroxymethyl)nitrosoamino]-1-(3-pyridinyl)-1-butanone + H2O + NADP+  (cytosol)
   Genes: CYP1B1 or CYP1A1

54. HMR_7078, EC 1.14.14.1
   1-nitronaphthalene + 2 H+ + NADPH + O2 => 1-nitronaphthalene-5,6-oxide + H2O + NADP+  (cytosol)
   Genes: CYP1B1 or CYP1A1

55. HMR_7081, EC 3.3.2.9
   1-nitronaphthalene-5,6-oxide + H2O => 1-nitro-5,6-dihydroxy-dihydronaphthalene  (cytosol)
   Genes: EPHX1

56. HMR_7082, EC 1.14.14.1
   1-nitronaphthalene + 2 H+ + NADPH + O2 => 1-nitronaphthalene-7,8-oxide + H2O + NADP+  (cytosol)
   Genes: CYP1B1 or CYP1A1

57. HMR_7088, EC 1.14.14.1
   1,1-dichloroethylene + H+ + NADPH + O2 => 2,2-dichloroacetaldehyde + H2O + NADP+  (cytosol)
   Genes: CYP1B1 or CYP1A1

58. HMR_7099, EC 1.14.14.1
   1,2-dibromoethane + NADPH + O2 => 2-bromoacetaldehyde + H2O + hydrobromic acid + NADP+  (cytosol)
   Genes: CYP2E1

59. HMR_7688, EC 2.8.2.1
   PAPS + PNP => 4-nitrophenyl-sulfate + H+ + PAP  (cytosol)
   Genes: SULT1A3

60. HMR_9569, EC 3.1.3.1, 3.1.3.2, 3.1.3.41
   4-nitrophenyl-phosphate + H2O => Pi + PNP  (extracellular)
   Genes: ALDH3B1 or ACP5 or ACP2 or ACP1 or PXYLP1 or ALPL or ACP6 or ALDH1A3
   Evidence: PMID 11797369, 1730777, 388794